Glutathione metabolism in Ruminococcus obeum A2-162
Subsystem of Path2Models BMID000000142738, a genome-scale metabolic model of Ruminococcus obeum A2-162. It holds 6 reactions and 3 genes.
The model assigns no subsystems; reactions are grouped by the KEGG pathway of their KEGG reaction, so a group may be only a fragment of its pathway. Arrows are two-way because the pipeline did not curate directions.

- H(+) + 5'-S-methyl-5'-thioadenosine + spermine(4+) <=> spermidine(3+) + S-adenosylmethioninaminium in the intracellular. S-adenosylmethioninamine:spermidine 3-aminopropyltransferase (EC 2.5.1.16, 2.5.1.22), encoded by CK5_14000. KEGG R02869.
- H(+) + spermidine(3+) + 5'-S-methyl-5'-thioadenosine <=> putrescine + S-adenosylmethioninaminium in the intracellular. S-adenosylmethioninamine:putrescine 3-aminopropyltransferase (EC 2.5.1.16), encoded by CK5_14000. KEGG R01920.
- H(+) + 5'-S-methyl-5'-thioadenosine + aminopropylcadaverine <=> S-adenosylmethioninaminium + cadaverine in the intracellular. S-adenosylmethioninamine:cadaverine 3-aminopropyltransferase (EC 2.5.1.16), encoded by CK5_14000. KEGG R08359.
- CO(2) + 2-oxoglutarate + NADPH <=> NADP(+) + isocitrate(3-) in the intracellular. Isocitrate:NADP+ oxidoreductase (decarboxylating) (EC 1.1.1.42), encoded by CK5_28010. KEGG R00267.
- H2O + L-cysteinylglycine <=> glycine + L-cysteine zwitterion in the intracellular. L-cysteinylglycine dipeptidase (EC 3.4.11.1, 3.4.11.2, 3.4.11.23, 3.4.13.-, 3.4.13.18, 3.4.13.3), encoded by CK5_26250. KEGG R00899.
- H2O + R-S-Cysteinylglycine <=> S-alkyl-L-cysteine + glycine in the intracellular. R04951 (EC 3.4.11.1, 3.4.11.2, 3.4.11.23, 3.4.13.-), encoded by CK5_26250. KEGG R04951.

Genes: CK5_14000, CK5_28010, CK5_26250